Arachidonic acid metabolism in Homo sapiens
Subsystem of Block_7_Print_Model (tkn-tub/bioelectrodynamics), a genome-scale metabolic model of Homo sapiens. It holds 20 reactions and 13 genes.
The model file names no subsystems; reactions are grouped by the subsystem or pathway that their identifiers have in BiGG, VMH, KEGG or MetaCyc, so a group may be only a fragment of its pathway.

1. Glutathione Peroxidase (HMR_0960), EC 1.11.1.9
   5(S)-Hydroperoxyeicosatetraenoic Acid + 2 Reduced Glutathione -> 5-Hydroxyeicosatetraenoate + Glutathione Disulfide (Oxidized Glutathione) + H2O  (cytoplasm)
   Genes: GPX7 or PRDX6 or GPX8 or GPX4 or GPX2 or GPX6 or GPX3 or GPX5 or GPX1

2. Arachidonate 5-Lipoxygenase (RE3475C), EC 1.13.11.34
   2 5-Hydroxyeicosatetraenoate + Oxygen -> 2 5,15-Dihydroxyeicosatetraenoic Acid  (cytoplasm)

3. Carbonyl Reductase (NADPH) (RE3476C), EC 1.1.1.184
   5-Hydroxyeicosatetraenoate + NADP+ -> 5-Oxo-(6E,8Z,11Z,14Z)-Eicosatetraenoic Acid + H+ + NADPH  (cytoplasm)
   Genes: CBR3 or CBR1

4. HMR 0979 (HMR_0979), EC 1.14.14.1
   2 5-Oxo-(6E,8Z,11Z,14Z)-Eicosatetraenoic Acid + Oxygen -> 2 5-Oxo-6-Trans-Leukotriene B4  (cytoplasm)

5. Glutathione Peroxidase (HMR_0963), EC 1.11.1.9
   5(S)-Hydroperoxyeicosatetraenoic Acid + 2 Reduced Glutathione -> 5-Hydroxyeicosatetraenoate + Glutathione Disulfide (Oxidized Glutathione) + H2O  (mitochondrion)
   Genes: GPX7 or PRDX6 or GPX8 or GPX4 or GPX2 or GPX6 or GPX3 or GPX5 or GPX1

6. Carbonyl Reductase (NADPH) (RE3476M), EC 1.1.1.184
   5-Hydroxyeicosatetraenoate + NADP+ -> 5-Oxo-(6E,8Z,11Z,14Z)-Eicosatetraenoic Acid + H+ + NADPH  (mitochondrion)
   Genes: DHRS4

7. Arachidonate 12-Lipoxygenase (RE3526M), EC 1.13.11.31
   2 5-Oxo-(6E,8Z,11Z,14Z)-Eicosatetraenoic Acid + Oxygen -> 2 5-Oxo-12(S)-Hydroxy-Eicosa-6E,8Z,10E,14Z-Tetraenoate  (mitochondrion)

8. Arachidonate 12-Lipoxygenase (RE3525M), EC 1.13.11.31
   2 5-Hydroxyeicosatetraenoate + Oxygen -> 2 Leukotriene B4  (mitochondrion)

9. Carbonyl Reductase (NADPH) (RE3470M), EC 1.1.1.184
   Leukotriene B4 + NADP+ -> 5-Oxo-12(S)-Hydroxy-Eicosa-6E,8Z,10E,14Z-Tetraenoate + H+ + NADPH  (mitochondrion)
   Genes: DHRS4

10. RE2563 (RE2563C)
   2-Arachidonoylglycerol + H2O -> Arachidonate + Glycerol + H+  (cytoplasm)

11. Unspecific Monooxygenase (RE3286C), EC 1.14.14.1
   Arachidonate + FADH2 + Oxygen -> 5,6-Epoxy-8,11,14-eicosatrienoic Acid + FAD + H2O  (cytoplasm)

12. Unspecific Monooxygenase (RE3287C), EC 1.14.14.1
   Arachidonate + FADH2 + Oxygen -> 11,12-Epoxyeicosatrienoic Acid + FAD + H2O  (cytoplasm)

13. Unspecific Monooxygenase (RE3288C), EC 1.14.14.1
   Arachidonate + FADH2 + Oxygen -> 8,9-Epoxyeicosatrienoic Acid + FAD + H2O  (cytoplasm)

14. Unspecific Monooxygenase (RE3289C), EC 1.14.14.1
   Arachidonate + FADH2 + Oxygen -> 14,15-Epoxy-5,8,11-Eicosatrienoic Acid + FAD + H2O  (cytoplasm)

15. Arachidonate 5-Lipoxygenase (RE3033C), EC 1.13.11.34
   15S-Hydroperoxyeicosatetraenoate + Oxygen -> 5(S),6(S)-Epoxy-15(S)-Hydroxy-7E,9E,11Z,13E-Eicosatetraenoic Acid Anion + Hydrogen Peroxide  (cytoplasm)

16. Microsomal Epoxide Hydrolase (RE3038C), EC 3.3.2.9
   5(S),6(S)-Epoxy-15(S)-Hydroxy-7E,9E,11Z,13E-Eicosatetraenoic Acid Anion + H2O -> Lipoxin B4  (cytoplasm)
   Genes: EPHX2

17. Microsomal Epoxide Hydrolase (RE3040C), EC 3.3.2.9
   5(S),6(S)-Epoxy-15(S)-Hydroxy-7E,9E,11Z,13E-Eicosatetraenoic Acid Anion + H2O -> Lipoxin A4  (cytoplasm)
   Genes: EPHX2

18. Arachidonate 5-Lipoxygenase (RE3044C), EC 1.13.11.34
   2 14,15-Dihete + Oxygen -> 2 Lipoxin B4  (cytoplasm)

19. Glutathione Peroxidase (RE3520E), EC 1.11.1.9
   12-Hydroperoxyeicosa-5,8,10,14-tetraenoate -> (5Z,9E,14Z)-(8Xi,11R,12S)-11,12-Epoxy-8-Hydroxyicosa-5,9,14-Trienoate  (extracellular)
   Genes: GPX5 or GPX6 or GPX7 or GPX3

20. Arachidonate 12-Lipoxygenase (RE3525R), EC 1.13.11.31
   2 5-Hydroxyeicosatetraenoate + Oxygen -> 2 Leukotriene B4  (endoplasmic_reticulum)

Genes: GPX7, PRDX6, GPX8, GPX4, GPX2, GPX6, GPX3, GPX5, GPX1, EPHX2, DHRS4, CBR3, CBR1